Butanoate metabolism in Bacillus mojavensis RO-H-1 = KCTC3706
Subsystem of AGORA 1.03 Bacillus mojavensis RO-H-1 = KCTC3706, a genome-scale metabolic model of Bacillus mojavensis RO-H-1 = KCTC3706. It holds 16 reactions and 22 genes.

1. acetolactate decarboxylase (ACLDC), EC 4.1.1.5
   (S)-2-Acetolactate + H+ -> (R)-Acetoin + CO2  (cytosol)
   Genes: g.206745.CDS.463

2. acetoin dehydrogenase complex (ACTNDH)
   (R)-Acetoin + CoA + NAD+ <-> acetaldehyde + Acetyl-CoA + H+ + NADH  (cytosol)
   Genes: g.206745.CDS.2529 and g.206745.CDS.2428 and g.206745.CDS.2624 and g.206745.CDS.2111

3. Acetyl-CoA:acetoacetyl-CoA transferase, reversible (ACACCTr)
   Acetoacetyl-CoA + acetate <-> acetoacetate + Acetyl-CoA  (cytosol)
   Genes: g.206745.CDS.2443 and g.206745.CDS.2634

4. butyrate---acetoacetate CoA-transferase (BCOAACT)
   acetoacetate + Butanoyl-CoA <-> Acetoacetyl-CoA + butyrate  (cytosol)
   Genes: g.206745.CDS.2496

5. acetoacetyl-CoA reductase reversible (PHPB2i)
   Acetoacetyl-CoA + H+ + NADPH -> (S)-3-hydroxybutanoyl-CoA(4-) + NADP+  (cytosol)
   Genes: g.206745.CDS.3631 or g.206745.CDS.3631

6. Acetyl-CoA:butyrate-CoA transferase, reversible (BUTCTr)
   acetate + Butanoyl-CoA <-> Acetyl-CoA + butyrate  (cytosol)
   Genes: g.206745.CDS.2443 and g.206745.CDS.2634

7. Butyrate kinase, reversible (BUTKr), EC 2.7.2.7
   ATP + butyrate <-> ADP + Butanoyl phosphate  (cytosol)
   Genes: g.206745.CDS.3378

8. Phosphate butyryltransferase (EC 2.3.1.19) (PBUTT)
   Butanoyl-CoA + phosphate <-> Butanoyl phosphate + CoA  (cytosol)
   Genes: g.206745.CDS.3612

9. (R)-3-Hydroxybutanoate:NAD+ oxidoreductase (BDH), EC 1.1.1.30
   (R)-3-hydroxybutyrate + NAD+ <-> acetoacetate + H+ + NADH  (cytosol)
   Genes: g.206745.CDS.2370

10. R R butanediol dehydrogenase (BTDD_RR), EC 1.1.1.4
   R R 2 3 Butanediol + NAD+ <-> (R)-Acetoin + H+ + NADH  (cytosol)
   Genes: g.206745.CDS.336

11. Hydroxymethylglutaryl-CoA lyase (HMGL), EC 4.1.3.4
   Hydroxymethylglutaryl-CoA -> acetoacetate + Acetyl-CoA  (cytosol)
   Genes: g.206745.CDS.3186

12. malate decarboxylating oxidoreductase (decarboxylating) (MALDDH), EC 1.1.1.83
   D-Malate + NAD+ -> CO2 + NADH + pyruvate  (cytosol)
   Genes: g.206745.CDS.3518 and g.206745.CDS.3518

13. (S,S)-Butane-2,3-diol:NAD+ oxidoreductase (SBTDOX)
   (S,S)-2,3-Butanediol + NAD+ <-> (S)-Acetoin + H+ + NADH  (cytosol)
   Genes: g.206745.CDS.336 or g.206745.CDS.2776

14. succinate-semialdehyde dehydrogenase (NADP), reversible (SSALyr)
   H2O + NADP+ + Succinic semialdehyde <-> 2 H+ + NADPH + Succinate  (cytosol)
   Genes: g.206745.CDS.3626

15. acyl-CoA dehydrogenase (butanoyl-CoA) (ACOAD1), EC 1.3.1.44, 1.3.1.9, 1.3.99.2
   crotonoyl-CoA(4-) + H+ + NADH <-> Butanoyl-CoA + NAD+  (cytosol)
   Genes: g.206745.CDS.385 or g.206745.CDS.2300 or g.206745.CDS.3755 or g.206745.CDS.3511

16. acyl-CoA dehydrogenase (butanoyl-CoA) (ACOAD1fi)
   Butanoyl-CoA + FAD -> crotonoyl-CoA(4-) + FADH2  (cytosol)
   Genes: g.206745.CDS.3451

Genes: g.206745.CDS.2443, g.206745.CDS.2634, g.206745.CDS.463, g.206745.CDS.385, g.206745.CDS.2300, g.206745.CDS.3755, g.206745.CDS.3511, g.206745.CDS.3451, g.206745.CDS.2529, g.206745.CDS.2428, g.206745.CDS.2624, g.206745.CDS.2111, g.206745.CDS.2496, g.206745.CDS.2370, g.206745.CDS.336, g.206745.CDS.3378, g.206745.CDS.3186, g.206745.CDS.3518, g.206745.CDS.3612, g.206745.CDS.3631, g.206745.CDS.2776, g.206745.CDS.3626